iPfu, Genome-scale metabolic model of Pyrococcus furiosus Strain DSM 3638 (zhanglab/GEM-iPfu): "Arginine biosynthesis"
Organism: an organism or community that the file does not name
6 reactions and 7 genes.

- H2O + Urea-1-carboxylate <-> 2 CO2 + 2 Ammonia in the cytosol. urea-1-carboxylate amidohydrolase (EC 3.5.1.54), encoded by PF1274 and PF1273.
- ATP + L-Glutamic acid (Glu-L) + alpha-Aminoadipate carrier protein LysW <-> ADP + Phosphate + LysW-L-glutamate in the cytosol. LysW:L-glutamate ligase (ArgX) (EC 6.3.2.-), encoded by PF1682. PMID 27566549, 19620981.
- ATP + LysW-L-glutamate <-> ADP + LysW-L-glutamyl 5-phosphate in the cytosol. ATP:LysW-L-glutamate 5-phosphotransferase (ArgB) (EC 2.7.2.-), encoded by PF1684. PMID 27566549.
- NADPH + Proton (H+) + LysW-L-glutamyl 5-phosphate <-> NADP + Phosphate + LysW-L-glutamate 5-semialdehyde in the cytosol. LysW-L-glutamate-5-semialdehyde:NADP+ 5-oxidoreductase (ArgC) (EC 1.2.1.-), encoded by PF1683. PMID 27566549.
- L-Glutamic acid (Glu-L) + LysW-L-glutamate 5-semialdehyde <-> 2-Oxoglutarate (Akg) + LysW-L-ornithine in the cytosol. LysW-L-ornithine:2-oxoglutarate 5-aminotransferase (ArgD) (EC 2.6.1.-), encoded by PF1685. PMID 27566549.
- H2O + LysW-L-ornithine <-> L-Ornithine (Orn) + alpha-Aminoadipate carrier protein LysW in the cytosol. LysW-L-ornithine carboxypeptidase (ArgE), encoded by PF1686. PMID 27566549.

Genes: PF1274, PF1273, PF1682, PF1684, PF1683, PF1685, PF1686